Transport reactions in Homo sapiens (part 11 of 21)
Subsystem of blankName (saracardoso/Metabolic_Models), a genome-scale metabolic model of Homo sapiens. It holds 4034 reactions and 586 genes.

reaction | equation | compartment | EC | gene rule | PMID
MAR08612 | aquacob(III)alamin [extracellular] => aquacob(III)alamin [cytosol] | several | - | - | -
MAR08636 | cytosine [cytosol] <=> cytosine [extracellular] | several | - | SLC29A2 | -
MAR08678 | cortisol [cytosol] <=> cortisol [extracellular] | several | - | - | -
MAR08679 | corticosterone [cytosol] <=> corticosterone [extracellular] | several | - | - | -
MAR08686 | 3-mercaptolactate-cysteine-disulfide [cytosol] => 3-mercaptolactate-cysteine-disulfide [extracellular] | several | - | - | - Closed in the default model.
MAR08696 | beta-carotene [cytosol] <=> beta-carotene [extracellular] | several | - | - | -
MAR08723 | dopamine-3-O-sulfate [cytosol] => dopamine-3-O-sulfate [extracellular] | several | - | - | -
MAR08732 | 3 Na+ [extracellular] + selenate [extracellular] => 3 Na+ [cytosol] + selenate [cytosol] | several | - | SLC13A1 | - Closed in the default model.
MAR08760 | D-tagatose [extracellular] => D-tagatose [cytosol] | several | - | - | - Closed in the default model.
MAR08797 | phenylacetylglutamine [cytosol] <=> phenylacetylglutamine [extracellular] | several | - | - | -
MAR08846 | dehydroascorbic acid [cytosol] <=> dehydroascorbic acid [extracellular] | several | - | SLC2A3 or SLC2A1 or SLC2A4 | -
MAR08849 | 3,5,3-triiodothyronine-4-sulfate [cytosol] => 3,5,3-triiodothyronine-4-sulfate [extracellular] | several | - | - | - Closed in the default model.
MAR08850 | ATP [cytosol] + H2O [cytosol] + testosterone glucuronide [cytosol] => ADP [cytosol] + H+ [cytosol] + Pi [cytosol] + testosterone glucuronide [extracellular] | several | - | ABCC1 | - Closed in the default model.
MAR08852 | testosterone [cytosol] <=> testosterone [extracellular] | several | - | - | -
MAR08853 | 3 Na+ [extracellular] + thiosulfate [extracellular] => 3 Na+ [cytosol] + thiosulfate [cytosol] | several | - | SLC13A1 | - Closed in the default model.
MAR08854 | thromboxane A2 [cytosol] <=> thromboxane A2 [extracellular] | several | - | - | -
MAR08863 | 12-hydroxydodecanoic acid [cytosol] => 12-hydroxydodecanoic acid [extracellular] | several | - | - | - Closed in the default model.
MAR08864 | 14-hydroxytetradecanoic acid [cytosol] => 14-hydroxytetradecanoic acid [extracellular] | several | - | - | - Closed in the default model.
MAR08865 | 16-hydroxyhexadecanoic acid [cytosol] => 16-hydroxyhexadecanoic acid [extracellular] | several | - | - | - Closed in the default model.
MAR08866 | 19-hydroxytestosterone [cytosol] => 19-hydroxytestosterone [extracellular] | several | - | - | - Closed in the default model.
MAR08869 | aflatoxin B1-exo-8,9-epoxide [cytosol] <=> aflatoxin B1-exo-8,9-epoxide [extracellular] | several | - | - | -
MAR08870 | estradiol-17beta [cytosol] <=> estradiol-17beta [extracellular] | several | - | - | -
MAR08873 | IV3NeuAc,III3Fuc-nLc4Cer [cytosol] => IV3NeuAc,III3Fuc-nLc4Cer [extracellular] | several | - | - | - Closed in the default model.
MAR08878 | globoside [cytosol] <=> globoside [extracellular] | several | - | - | -
MAR08881 | GD1beta [cytosol] <=> GD1beta [extracellular] | several | - | - | -
MAR08883 | GD1c [cytosol] <=> GD1c [extracellular] | several | - | - | -
MAR08889 | betaine [extracellular] + 2 Na+ [extracellular] => betaine [cytosol] + 2 Na+ [cytosol] | several | - | SLC6A12 | - Closed in the default model.
MAR08892 | ATP [cytosol] + H2O [cytosol] + K+ [extracellular] => ADP [cytosol] + H+ [cytosol] + K+ [cytosol] + Pi [cytosol] | several | 3.6.3.10 | (ATP4A and ATP4B) or (ATP12A and ATP4B) | - Closed in the default model.
MAR08893 | glycerate [cytosol] => glycerate [extracellular] | several | - | - | -
MAR08896 | GP1calpha [cytosol] <=> GP1calpha [extracellular] | several | - | - | -
MAR08898 | GP1c [cytosol] => GP1c [extracellular] | several | - | - | - Closed in the default model.
MAR08899 | GQ1balpha [cytosol] <=> GQ1balpha [extracellular] | several | - | - | -
MAR08901 | GQ1b [cytosol] <=> GQ1b [extracellular] | several | - | - | -
MAR08903 | GT1a [cytosol] => GT1a [extracellular] | several | - | - | - Closed in the default model.
MAR08905 | 4-hydroxy-17beta-estradiol [cytosol] => 4-hydroxy-17beta-estradiol [extracellular] | several | - | - | - Closed in the default model.
MAR08907 | 4-hydroxyphenylacetate [cytosol] <=> 4-hydroxyphenylacetate [extracellular] | several | - | - | -
MAR08913 | lactose [Golgi apparatus] => lactose [cytosol] | several | - | - | - Closed in the default model.
MAR08763 | lactose [cytosol] => lactose [lysosome] | several | - | - | - Closed in the default model.
MAR08925 | Na+ [extracellular] + NH3 [cytosol] => Na+ [cytosol] + NH3 [extracellular] | several | - | SLC9A3 or SLC9A1 or SLC9A2 | - Closed in the default model.
MAR08927 | (1R,2S)-naphthalene 1,2-oxide [cytosol] <=> (1R,2S)-naphthalene 1,2-oxide [extracellular] | several | - | - | -
MAR08931 | progesterone [cytosol] <=> progesterone [extracellular] | several | - | - | -
MAR09173 | XTP [cytosol] <=> XTP [extracellular] | several | - | - | -
MAR09175 | itaconate [cytosol] => itaconate [extracellular] | several | - | - | - Closed in the default model.
MAR09176 | estriol [cytosol] <=> estriol [extracellular] | several | - | - | -
MAR09182 | D-arginine [cytosol] <=> D-arginine [extracellular] | several | - | - | -
MAR09183 | ADP-glucose [cytosol] <=> ADP-glucose [extracellular] | several | - | - | -
MAR09184 | ADP-mannose [cytosol] <=> ADP-mannose [extracellular] | several | - | - | -
MAR09185 | D-ribulose [cytosol] => D-ribulose [extracellular] | several | - | - | - Closed in the default model.
MAR09187 | glucose-1,6-bisphosphate [cytosol] <=> glucose-1,6-bisphosphate [extracellular] | several | - | - | -
MAR09188 | hyodeoxycholate [cytosol] => hyodeoxycholate [extracellular] | several | - | - | - Closed in the default model.
MAR09189 | glycodeoxycholate [cytosol] => glycodeoxycholate [extracellular] | several | - | - | - Closed in the default model.
MAR09192 | adrenaline [cytosol] => adrenaline [extracellular] | several | - | SLC22A2 or SLC29A4 or SLC22A1 | - Closed in the default model.
MAR09193 | agmatine [cytosol] <=> agmatine [extracellular] | several | - | SLC22A2 | -
MAR09608 | lipoic acid [extracellular] + 2 Na+ [extracellular] => lipoic acid [cytosol] + 2 Na+ [cytosol] | several | - | SLC5A6 | -
MAR09610 | Na+ [extracellular] + succinate [extracellular] => Na+ [cytosol] + succinate [cytosol] | several | - | SLC13A2 | -
MAR09636 | L-iduronic acid [cytosol] => L-iduronic acid [extracellular] | several | - | - | -
MAR09638 | 4-aminobutanal [cytosol] => 4-aminobutanal [extracellular] | several | - | - | - Closed in the default model.
MAR09639 | alloxan [cytosol] <=> alloxan [extracellular] | several | - | - | -
MAR09641 | sphingosine [cytosol] <=> sphingosine [extracellular] | several | - | - | -
MAR09642 | ADP-ribose-2-phosphate [cytosol] => ADP-ribose-2-phosphate [extracellular] | several | - | - | - Closed in the default model.
MAR09643 | G00040 [cytosol] <=> G00040 [extracellular] | several | - | - | -
MAR09644 | G00079 [cytosol] <=> G00079 [extracellular] | several | - | - | -
MAR09645 | G00082 [cytosol] => G00082 [extracellular] | several | - | - | - Closed in the default model.
MAR09647 | V3(NeuAc)2-Gb5Cer [cytosol] => V3(NeuAc)2-Gb5Cer [extracellular] | several | - | - | - Closed in the default model.
MAR09651 | G00086 [cytosol] <=> G00086 [extracellular] | several | - | - | -
MAR09652 | homovanillate [cytosol] => homovanillate [extracellular] | several | - | - | - Closed in the default model.
MAR09656 | 4-hydroxyretinoic acid [cytosol] => 4-hydroxyretinoic acid [extracellular] | several | - | - | - Closed in the default model.
MAR09657 | 3-deoxy-D-glycero-D-galacto-2-nonulosonic acid [cytosol] <=> 3-deoxy-D-glycero-D-galacto-2-nonulosonic acid [extracellular] | several | - | - | -
MAR09659 | eumelanin [cytosol] => eumelanin [extracellular] | several | - | - | - Closed in the default model.
MAR09720 | dolichol [cytosol] => dolichol [extracellular] | several | - | - | - Closed in the default model.
MAR09728 | glycogen [cytosol] <=> glycogen [extracellular] | several | - | - | -
MAR04312 | D-glucitol [cytosol] <=> D-glucitol [extracellular] | several | - | ARCN1 or COPE or COPA or COPB1 or COPG2 or COPG1 or COPB2 | -
MAR08430 | creatine-phosphate [mitochondria] => creatine-phosphate [cytosol] | several | - | - | - Closed in the default model.
MAR09927: Transport of Creatine Phosphate, Extracellular (Assumed Diffusion) | creatine-phosphate [cytosol] <=> creatine-phosphate [extracellular] | several | - | - | -
MAR08070 | (S)-3-sulfolactate [mitochondria] => (S)-3-sulfolactate [cytosol] | several | - | - | -
MAR08071 | (S)-3-sulfolactate [cytosol] => (S)-3-sulfolactate [extracellular] | several | - | - | -
MAR09015 | SAM [cytosol] => SAM [mitochondria] | several | - | SLC25A26 | 14674884 Closed in the default model.
MAR09019 | CDP [cytosol] => CDP [mitochondria] | several | - | - | - Closed in the default model.
MAR00166 | pentanoyl-CoA [cytosol] <=> pentanoyl-CoA [mitochondria] | several | - | - | -
MAR00172 | heptanoyl-CoA [cytosol] => heptanoyl-CoA [mitochondria] | several | - | - | - Closed in the default model.
MAR00175 | octanoyl-CoA [cytosol] <=> octanoyl-CoA [mitochondria] | several | - | - | -
MAR00178 | nonanoyl-CoA [cytosol] => nonanoyl-CoA [mitochondria] | several | - | - | - Closed in the default model.
MAR00182 | decanoyl-CoA [cytosol] <=> decanoyl-CoA [mitochondria] | several | - | - | -
MAR00185 | undecanoyl-CoA [cytosol] => undecanoyl-CoA [mitochondria] | several | - | - | - Closed in the default model.
MAR00578 | acyl-CoA pool [cytosol] => acyl-CoA pool [mitochondria] | several | - | - | 1550861
MAR00587 | CL pool [cytosol] <=> CL pool [mitochondria] | several | - | - | -
MAR00962 | 5(S)-HPETE [cytosol] <=> 5(S)-HPETE [mitochondria] | several | - | - | -
MAR01145 | 5-oxo-6-trans-LTB4 [cytosol] <=> 5-oxo-6-trans-LTB4 [mitochondria] | several | - | - | -
MAR01173 | 3-oxo-10(R)-hydroxy-octadeca-(6E,8E,12Z)-trienoate [cytosol] <=> 3-oxo-10(R)-hydroxy-octadeca-(6E,8E,12Z)-trienoate [mitochondria] | several | - | - | -
MAR01187 | 5-oxo-(6E)-12-epi-LTB4 [cytosol] <=> 5-oxo-(6E)-12-epi-LTB4 [mitochondria] | several | - | - | -
MAR01215 | 3-oxo-10(S)-hydroxy-octadeca-(6E,8E,12Z)-trienoate [cytosol] <=> 3-oxo-10(S)-hydroxy-octadeca-(6E,8E,12Z)-trienoate [mitochondria] | several | - | - | -
MAR01243 | 20-COOH-10,11-dihydro-LTB4 [cytosol] <=> 20-COOH-10,11-dihydro-LTB4 [mitochondria] | several | - | - | -
MAR01267 | 10,11-dihydro-LTB4-CoA [cytosol] => 10,11-dihydro-LTB4-CoA [mitochondria] | several | - | - | - Closed in the default model.
MAR01284 | 10,11-dihydro-12-epi-LTB4 [cytosol] <=> 10,11-dihydro-12-epi-LTB4 [mitochondria] | several | - | - | -
MAR01572 | HMG-CoA [cytosol] => HMG-CoA [mitochondria] | several | - | - | - Closed in the default model.
MAR01602 | 5beta-cholestan-3alpha,7alpha,12alpha-triol [cytosol] => 5beta-cholestan-3alpha,7alpha,12alpha-triol [mitochondria] | several | - | - | 12543708 Closed in the default model.
MAR01925 | cholesterol-STAR [cytosol] => cholesterol-STAR [mitochondria] | several | - | - | - Closed in the default model.
MAR01930 | isocaproic-aldehyde [mitochondria] => isocaproic-aldehyde [cytosol] | several | - | - | -
MAR08100 | isocaproic-aldehyde [cytosol] <=> isocaproic-aldehyde [extracellular] | several | - | - | -
MAR01936 | pregnenolone [cytosol] <=> pregnenolone [mitochondria] | several | - | - | -
MAR01994 | 11-deoxycortisol [cytosol] => 11-deoxycortisol [mitochondria] | several | - | - | 15583024 Closed in the default model.
MAR01997 | cortisol [cytosol] <=> cortisol [mitochondria] | several | - | - | -
MAR02008 | 11-deoxycorticosterone [cytosol] => 11-deoxycorticosterone [mitochondria] | several | - | - | 15583024
MAR02012 | aldosterone [mitochondria] => aldosterone [cytosol] | several | - | - | -
MAR02013 | aldosterone [cytosol] <=> aldosterone [extracellular] | several | - | - | -
MAR02065 | estrone-2,3-quinone [cytosol] => estrone-2,3-quinone [mitochondria] | several | - | - | - Closed in the default model.
MAR02080 | estrone-3,4-quinone [cytosol] => estrone-3,4-quinone [mitochondria] | several | - | - | - Closed in the default model.
MAR02094 | 17beta-estradiol-3,4-quinone [cytosol] + H+ [inner mitochondria] => 17beta-estradiol-3,4-quinone [mitochondria] + H+ [mitochondria] | several | - | - | - Closed in the default model.
MAR02105 | 17beta-estradiol-2,3-quinone [cytosol] => 17beta-estradiol-2,3-quinone [mitochondria] | several | - | - | - Closed in the default model.
MAR03762 | 2-methyl-3-oxopropanoate [cytosol] => 2-methyl-3-oxopropanoate [mitochondria] | several | - | - | - Closed in the default model.
MAR03789 | methylmalonate [cytosol] <=> methylmalonate [mitochondria] | several | - | - | -
MAR03818 | L-glutamate 5-semialdehyde [cytosol] => L-glutamate 5-semialdehyde [mitochondria] | several | - | - | - Closed in the default model.
MAR03946 | H2O2 [cytosol] => H2O2 [mitochondria] | several | - | - | - Closed in the default model.
MAR03954 | aminoacetone [mitochondria] => aminoacetone [cytosol] | several | - | - | -
MAR11955: Assumed Passive Diffusion into Extracellular Space | aminoacetone [extracellular] <=> aminoacetone [cytosol] | several | - | - | -
MAR04205 | thiamin-PP [cytosol] + H+ [inner mitochondria] => H+ [mitochondria] + thiamin-PP [mitochondria] | several | - | - | - Closed in the default model.
MAR04266 | nicotinamide D-ribonucleotide [cytosol] => nicotinamide D-ribonucleotide [mitochondria] | several | - | - | - Closed in the default model.
MAR04684 | phenylacetaldehyde [cytosol] + H+ [inner mitochondria] => H+ [mitochondria] + phenylacetaldehyde [mitochondria] | several | - | - | - Closed in the default model.
MAR04720 | pantetheine [cytosol] <=> pantetheine [mitochondria] | several | - | - | -
MAR04729 | N-pantothenoylcysteine [cytosol] => N-pantothenoylcysteine [mitochondria] | several | - | - | - Closed in the default model.
MAR04738 | 2-aminoadipate 6-semialdehyde [cytosol] + L-2-aminoadipate [mitochondria] => 2-aminoadipate 6-semialdehyde [mitochondria] + L-2-aminoadipate [cytosol] | several | - | - | - Closed in the default model.
MAR04754 | protoporphyrinogen IX [cytosol] => protoporphyrinogen IX [mitochondria] | several | - | ABCB6 | - Closed in the default model.
MAR04756 | protoporphyrin [cytosol] <=> protoporphyrin [mitochondria] | several | - | ABCB6 | -
MAR04760 | heme [cytosol] <=> heme [mitochondria] | several | - | ABCB6 | 17785948
MAR04843 | GDP [cytosol] + GTP [mitochondria] => GDP [mitochondria] + GTP [cytosol] | several | - | ALDH3A1 or ALDH3B2 or ALDH1A3 | 11078702 Closed in the default model.
MAR04850 | dUMP [mitochondria] => dUMP [cytosol] | several | - | - | 12657464, 14519855, 16194150
MAR07859 | dUMP [cytosol] <=> dUMP [nucleus] | several | - | - | -
MAR04870 | malonate [cytosol] + Pi [mitochondria] => malonate [mitochondria] + Pi [cytosol] | several | - | SLC25A10 | 14598172, 10585886, 4424886, 4441366, 5099217, 8329439 Closed in the default model.
MAR04871 | malonate [cytosol] + sulfate [mitochondria] => malonate [mitochondria] + sulfate [cytosol] | several | - | SLC25A10 | 14598172, 10585886, 4424886, 4441366, 5099217, 8329439 Closed in the default model.
MAR04872 | malonate [cytosol] + sulfite [mitochondria] => malonate [mitochondria] + sulfite [cytosol] | several | - | SLC25A10 | 14598172, 10585886, 4424886, 4441366, 5099217, 8329439 Closed in the default model.
MAR04874 | NH3 [cytosol] <=> NH3 [mitochondria] | several | - | - | 3888072
MAR04888 | H2O [cytosol] => H2O [mitochondria] | several | - | AQP8 | 3888072, 4684694 Closed in the default model.
MAR04898 | O2 [cytosol] <=> O2 [mitochondria] | several | - | - | -
MAR04905 | ATP [cytosol] + Pi [mitochondria] => ATP [mitochondria] + Pi [cytosol] | several | - | - | 8132483 Closed in the default model.
MAR04914 | CoA [cytosol] <=> CoA [mitochondria] | several | - | SLC25A16 or SLC25A42 | 14598172, 19429682
MAR04922 | CO2 [cytosol] <=> CO2 [mitochondria] | several | - | - | 3888072, 911815
MAR04951 | urea [cytosol] <=> urea [mitochondria] | several | - | AQP9 | 10505683, 10747366, 11546670, 12571750, 12856182, 8514890, 9124577
MAR04979 | thymine [cytosol] => thymine [mitochondria] | several | - | - | 12838422, 168203, 3728675, 8438778, 12006583, 14747464, 16595656, 17187757, 17279066, 6778226, 7479738, 7419607, 1260500 Closed in the default model.
MAR04998 | dGMP [mitochondria] => dGMP [cytosol] | several | - | - | -
MAR05014 | dihydrothymine [mitochondria] => dihydrothymine [cytosol] | several | - | - | 1260500 Closed in the default model.
MAR09981: Transport of 5, 6-Dihydrothymine, Sodium Symport | dihydrothymine [cytosol] + Na+ [cytosol] => Na+ [extracellular] + dihydrothymine [extracellular] | several | 3.1.1.4 | - | - Closed in the default model.
MAR09982: Transport of 5, 6-Dihydrothymine, Diffusion | dihydrothymine [cytosol] => dihydrothymine [extracellular] | several | 3.1.1.4 | - | - Closed in the default model.
MAR05022 | NH4+ [cytosol] => NH4+ [mitochondria] | several | - | RHAG or RHBG or RHCG | - Closed in the default model.
MAR05036 | guanosine [mitochondria] => guanosine [cytosol] | several | - | SLC29A1 | 12838422, 12006583, 14747464, 16595656, 17187757, 17279066, 7479738
MAR05037 | guanosine [cytosol] => guanosine [extracellular] | several | - | SLC29A1 or SLC29A2 | 12838422, 12006583, 14747464, 16595656, 17187757, 17279066, 7479738 Closed in the default model.
MAR05129 | guanosine [extracellular] + Na+ [extracellular] => guanosine [cytosol] + Na+ [cytosol] | several | - | SLC28A2 or SLC28A3 | 12856181, 10772724
MAR07729 | guanosine [cytosol] => guanosine [lysosome] | several | - | SLC29A3 | - Closed in the default model.
MAR06360 | guanosine [extracellular] + 2 Na+ [extracellular] => guanosine [cytosol] + 2 Na+ [cytosol] | several | - | SLC28A3 | 12856181 Closed in the default model.
MAR09889: Guanosine Transport in via Proton Symport Reversible | guanosine [extracellular] + H+ [extracellular] => guanosine [cytosol] + H+ [cytosol] | several | - | SLC28A3 | - Closed in the default model.
MAR05043 | Pi [cytosol] + H+ [inner mitochondria] => H+ [mitochondria] + Pi [mitochondria] | several | - | SLC25A3 | 14598172, 18406340, 2670944, 8132483
MAR05222 | mitoApo-[ACP] [cytosol] => mitoApo-[ACP] [mitochondria] | several | - | - | - Closed in the default model.
MAR05225 | STAR [mitochondria] => STAR [cytosol] | several | - | - | - Closed in the default model.
MAR05224 | STAR [cytosol] => STAR [lysosome] | several | - | - | - Closed in the default model.
MAR05304 | dTMP [cytosol] <=> dTMP [mitochondria] | several | - | - | 17124168
MAR05361 | propanoyl-CoA [cytosol] => propanoyl-CoA [mitochondria] | several | - | - | - Closed in the default model.
MAR06328 | ADP [cytosol] + ATP [mitochondria] => ADP [mitochondria] + ATP [cytosol] | several | - | SLC25A5 or SLC25A4 or SLC25A6 | 1459, 18406340, 8132483, 14598172 Closed in the default model.
MAR06338 | ATP [mitochondria] + dATP [cytosol] => ATP [cytosol] + dATP [mitochondria] | several | - | SLC25A19 | 14598172
MAR06339 | ATP [mitochondria] + dGTP [cytosol] => ATP [cytosol] + dGTP [mitochondria] | several | - | SLC25A19 | 14598172
MAR06340 | ATP [mitochondria] + dUTP [cytosol] => ATP [cytosol] + dUTP [mitochondria] | several | - | SLC25A19 | 14598172
MAR06341 | ADP [mitochondria] + dATP [cytosol] => ADP [cytosol] + dATP [mitochondria] | several | - | SLC25A19 | 14598172
MAR06342 | ADP [mitochondria] + dGTP [cytosol] => ADP [cytosol] + dGTP [mitochondria] | several | - | SLC25A19 | 14598172
MAR06343 | ADP [mitochondria] + dUTP [cytosol] => ADP [cytosol] + dUTP [mitochondria] | several | - | SLC25A19 | 14598172
MAR06438 | 3-carboxy-alpha-chromanol [cytosol] <=> 3-carboxy-alpha-chromanol [mitochondria] | several | - | - | -
MAR06454 | gamma-carboxyethyl-hydroxychroman [mitochondria] => gamma-carboxyethyl-hydroxychroman [cytosol] | several | - | - | -
MAR06469 | 13-carboxy-gamma-tocopherol [cytosol] => 13-carboxy-gamma-tocopherol [mitochondria] | several | - | - | -
MAR06513 | FAD [mitochondria] + FADH2 [cytosol] => FAD [cytosol] + FADH2 [mitochondria] | several | - | - | - Closed in the default model.
MAR06517 | hydrogen-cyanide [cytosol] => hydrogen-cyanide [mitochondria] | several | - | - | - Closed in the default model.
MAR06890 | 4-hydroxybenzoate [cytosol] <=> 4-hydroxybenzoate [mitochondria] | several | - | - | -
MAR06902 | all-trans-decaprenyl-diphosphate [cytosol] <=> all-trans-decaprenyl-diphosphate [mitochondria] | several | - | - | -
MAR07638 | H+ [cytosol] => H+ [mitochondria] | several | - | SLC25A14 or UCP1 or SLC25A27 or UCP3 or UCP2 | -
MAR07708 | glyoxalate [cytosol] => glyoxalate [mitochondria] | several | - | - | - Closed in the default model.
MAR07757 | succinyl-CoA [cytosol] + H+ [inner mitochondria] => H+ [mitochondria] + succinyl-CoA [mitochondria] | several | - | DBI | -
MAR07769 | SAH [cytosol] + SAM [mitochondria] <=> SAH [mitochondria] + SAM [cytosol] | several | - | SLC25A26 | 14674884
MAR07833 | ATP [mitochondria] + dTTP [cytosol] => ATP [cytosol] + dTTP [mitochondria] | several | - | SLC25A19 | -
MAR07834 | ADP [mitochondria] + dTTP [cytosol] => ADP [cytosol] + dTTP [mitochondria] | several | - | SLC25A19 | -
MAR07845 | ADP [mitochondria] + dCTP [cytosol] => ADP [cytosol] + dCTP [mitochondria] | several | - | SLC25A19 | -
MAR07846 | ATP [mitochondria] + dCTP [cytosol] => ATP [cytosol] + dCTP [mitochondria] | several | - | SLC25A19 | -
MAR07914 | 10-formyl-THF-glu(5) [mitochondria] => 10-formyl-THF-glu(5) [cytosol] | several | - | - | - Closed in the default model.
MAR07915 | 10-formyl-THF-glu(5) [cytosol] => 10-formyl-THF-glu(5) [lysosome] | several | - | - | - Closed in the default model.
MAR07917 | 10-formyl-THF-glu(6) [mitochondria] => 10-formyl-THF-glu(6) [cytosol] | several | - | - | - Closed in the default model.
MAR07918 | 10-formyl-THF-glu(6) [cytosol] => 10-formyl-THF-glu(6) [lysosome] | several | - | - | - Closed in the default model.
MAR07923 | 10-formyl-THF-glu(7) [mitochondria] => 10-formyl-THF-glu(7) [cytosol] | several | - | - | -
MAR07924 | 10-formyl-THF-glu(7) [cytosol] => 10-formyl-THF-glu(7) [lysosome] | several | - | - | -
MAR07995 | vitamin D2 [cytosol] <=> vitamin D2 [mitochondria] | several | - | - | -
MAR07998 | 25-hydroxyvitamin D2 [cytosol] <=> 25-hydroxyvitamin D2 [mitochondria] | several | - | - | -
MAR08000 | (24R)-24,25-dihydroxycalciol [mitochondria] => (24R)-24,25-dihydroxycalciol [cytosol] | several | - | - | - Closed in the default model.
MAR08007 | (24R)-24,25-dihydroxycalciol [cytosol] => (24R)-24,25-dihydroxycalciol [extracellular] | several | - | - | - Closed in the default model.
MAR08001 | 24R,25-dihyoxyvitamin D2 [mitochondria] => 24R,25-dihyoxyvitamin D2 [cytosol] | several | - | - | - Closed in the default model.
MAR08002 | 24R,25-dihyoxyvitamin D2 [cytosol] => 24R,25-dihyoxyvitamin D2 [extracellular] | several | - | - | - Closed in the default model.
MAR08009 | calcidiol [cytosol] <=> calcidiol [mitochondria] | several | - | - | -
MAR08089 | L-3-amino-isobutanoate [mitochondria] => L-3-amino-isobutanoate [cytosol] | several | - | ABAT | -
MAR08090 | L-3-amino-isobutanoate [cytosol] => L-3-amino-isobutanoate [extracellular] | several | - | - | - Closed in the default model.
MAR11571: 3-Amino-Isobutyrate Transport, Sodium Symport | L-3-amino-isobutanoate [extracellular] + 2 Na+ [extracellular] <=> L-3-amino-isobutanoate [cytosol] + 2 Na+ [cytosol] | several | - | - | 21501141, 15058382, 18195088
MAR11646: 3-Amino-Isobutyrate Transport, Proton Symport | H+ [extracellular] + L-3-amino-isobutanoate [extracellular] => H+ [cytosol] + L-3-amino-isobutanoate [cytosol] | several | - | - | 21501141, 15058382, 18195088 Closed in the default model.
MAR08120 | pentaglutamyl-folate(THF) [mitochondria] => pentaglutamyl-folate(THF) [cytosol] | several | - | - | - Closed in the default model.
MAR08119 | pentaglutamyl-folate(THF) [cytosol] => pentaglutamyl-folate(THF) [lysosome] | several | - | - | - Closed in the default model.
MAR08122 | hexaglutamyl-folate(DHF) [mitochondria] => hexaglutamyl-folate(DHF) [cytosol] | several | - | - | - Closed in the default model.
MAR08121 | hexaglutamyl-folate(DHF) [cytosol] => hexaglutamyl-folate(DHF) [lysosome] | several | - | - | - Closed in the default model.
MAR08124 | hexaglutamyl-folate(THF) [mitochondria] => hexaglutamyl-folate(THF) [cytosol] | several | - | - | - Closed in the default model.
MAR08123 | hexaglutamyl-folate(THF) [cytosol] => hexaglutamyl-folate(THF) [lysosome] | several | - | - | - Closed in the default model.
MAR08126 | heptaglutamyl-folate(DHF) [mitochondria] => heptaglutamyl-folate(DHF) [cytosol] | several | - | - | -
MAR08125 | heptaglutamyl-folate(DHF) [cytosol] => heptaglutamyl-folate(DHF) [lysosome] | several | - | - | -
MAR08128 | heptaglutamyl-folate(THF) [mitochondria] => heptaglutamyl-folate(THF) [cytosol] | several | - | - | -
MAR08127 | heptaglutamyl-folate(THF) [cytosol] => heptaglutamyl-folate(THF) [lysosome] | several | - | - | -
MAR08356 | acetaldehyde [cytosol] => acetaldehyde [mitochondria] | several | - | - | - Closed in the default model.
MAR08411 | O2- [cytosol] => O2- [mitochondria] | several | - | - | - Closed in the default model.
MAR08505 | lactaldehyde [cytosol] => lactaldehyde [mitochondria] | several | - | - | - Closed in the default model.
MAR08510 | (R)-S-lactoylglutathione [cytosol] <=> (R)-S-lactoylglutathione [mitochondria] | several | - | - | -
MAR08562 | indole-3-acetaldehyde [cytosol] => indole-3-acetaldehyde [mitochondria] | several | - | - | - Closed in the default model.
MAR08614 | cob(II)alamin [cytosol] => cob(II)alamin [mitochondria] | several | - | MMAA | -
MAR08627 | N-acetyl-L-aspartate [mitochondria] => N-acetyl-L-aspartate [cytosol] | several | - | - | - Closed in the default model.
MAR10390: Transport of N-Acetyl-L-Aspartate | 3 Na+ [cytosol] + N-acetyl-L-aspartate [cytosol] => 3 Na+ [extracellular] + N-acetyl-L-aspartate [extracellular] | several | - | - | 15836629 Closed in the default model.
MAR08680 | corticosterone [cytosol] => corticosterone [mitochondria] | several | - | - | - Closed in the default model.
MAR08776 | hydroxypyruvate [cytosol] => hydroxypyruvate [mitochondria] | several | - | - | - Closed in the default model.
MAR08848 | thiocyanate [mitochondria] => thiocyanate [cytosol] | several | - | - | - Closed in the default model.
MAR06514 | thiocyanate [cytosol] <=> thiocyanate [extracellular] | several | - | - | -
MAR09174 | itaconate [cytosol] => itaconate [mitochondria] | several | - | - | - Closed in the default model.
MAR09194 | agmatine [cytosol] <=> agmatine [mitochondria] | several | - | - | -
MAR09675 | glycolate [mitochondria] <=> glycolate [cytosol] | several | - | - | -
MAR07705 | glycolate [cytosol] => glycolate [peroxisome] | several | - | - | - Closed in the default model.
MAR10360: Diffusion of Glycolate | glycolate [cytosol] <=> glycolate [extracellular] | several | - | - | -
MAR09676 | indoleacetate [mitochondria] => indoleacetate [cytosol] | several | - | - | - Closed in the default model.
MAR10378: Transport of Indole-3-Acetate | indoleacetate [cytosol] <=> indoleacetate [extracellular] | several | - | - | -
MAR09677 | L-1-pyrroline-3-hydroxy-5-carboxylate [mitochondria] => L-1-pyrroline-3-hydroxy-5-carboxylate [cytosol] | several | - | - | - Closed in the default model.
MAR01135 | 20-COOH-LTB4 [cytosol] <=> 20-COOH-LTB4 [peroxisome] | several | - | - | -
MAR01144 | 5-oxo-6-trans-LTB4 [cytosol] <=> 5-oxo-6-trans-LTB4 [peroxisome] | several | - | - | -
MAR01172 | 3-oxo-10(R)-hydroxy-octadeca-(6E,8E,12Z)-trienoate [cytosol] <=> 3-oxo-10(R)-hydroxy-octadeca-(6E,8E,12Z)-trienoate [peroxisome] | several | - | - | -
MAR01188 | 5-oxo-(6E)-12-epi-LTB4 [cytosol] <=> 5-oxo-(6E)-12-epi-LTB4 [peroxisome] | several | - | - | -
MAR01214 | 3-oxo-10(S)-hydroxy-octadeca-(6E,8E,12Z)-trienoate [cytosol] <=> 3-oxo-10(S)-hydroxy-octadeca-(6E,8E,12Z)-trienoate [peroxisome] | several | - | - | -
MAR01242 | 20-COOH-10,11-dihydro-LTB4 [cytosol] => 20-COOH-10,11-dihydro-LTB4 [peroxisome] | several | - | - | - Closed in the default model.
MAR01268 | 10,11-dihydro-LTB4-CoA [cytosol] => 10,11-dihydro-LTB4-CoA [peroxisome] | several | - | - | - Closed in the default model.
MAR01283 | 10,11-dihydro-12-epi-LTB4 [cytosol] <=> 10,11-dihydro-12-epi-LTB4 [peroxisome] | several | - | - | -
MAR01443 | (R)-mevalonate [cytosol] <=> (R)-mevalonate [peroxisome] | several | - | SLC16A1 | 17180682
MAR02067 | estrone-2,3-quinone [cytosol] => estrone-2,3-quinone [peroxisome] | several | - | - | - Closed in the default model.
MAR02082 | estrone-3,4-quinone [cytosol] => estrone-3,4-quinone [peroxisome] | several | - | - | - Closed in the default model.
MAR02093 | 17beta-estradiol-3,4-quinone [cytosol] => 17beta-estradiol-3,4-quinone [peroxisome] | several | - | - | - Closed in the default model.
MAR02104 | 17beta-estradiol-2,3-quinone [cytosol] => 17beta-estradiol-2,3-quinone [peroxisome] | several | - | - | - Closed in the default model.
MAR02407 | (6Z,9Z,12Z,15Z,18Z)-tetracosapentaenoyl-CoA [cytosol] <=> (6Z,9Z,12Z,15Z,18Z)-tetracosapentaenoyl-CoA [peroxisome] | several | - | ABCD1 | -
MAR02509 | (6Z,9Z,12Z,15Z,18Z,21Z)-tetracosahexaenoyl-CoA [cytosol] <=> (6Z,9Z,12Z,15Z,18Z,21Z)-tetracosahexaenoyl-CoA [peroxisome] | several | - | ABCD1 | -
MAR02547 | 5-oxo-EPE [cytosol] <=> 5-oxo-EPE [peroxisome] | several | - | - | -
MAR03008 | ATP [cytosol] + H2O [cytosol] + propanoyl-CoA [cytosol] => ADP [cytosol] + H+ [cytosol] + Pi [cytosol] + propanoyl-CoA [peroxisome] | several | - | IDH3G or PDZD4 or ABCD1 or SLC6A8 or PNCK or DUSP9 or SSR4 or SRPK3 or BCAP31 or PLXNB3 or L1CAM | 18619829 Closed in the default model.
MAR03017 | (13Z)-eicosenoyl-CoA [cytosol] + ATP [cytosol] + H2O [cytosol] => (13Z)-eicosenoyl-CoA [peroxisome] + ADP [cytosol] + H+ [cytosol] + Pi [cytosol] | several | - | IDH3G or PDZD4 or ABCD1 or SLC6A8 or PNCK or DUSP9 or SSR4 or SRPK3 or BCAP31 or PLXNB3 or L1CAM | 18619829
MAR03018 | tricosanoyl-CoA [cytosol] => tricosanoyl-CoA [peroxisome] | several | - | ABCD1 | - Closed in the default model.
MAR03020 | (15Z)-tetracosenoyl-CoA [cytosol] => (15Z)-tetracosenoyl-CoA [peroxisome] | several | - | ABCD1 | -
MAR03021 | 12,15,18,21-tetracosatetraenoyl-CoA [cytosol] => 12,15,18,21-tetracosatetraenoyl-CoA [peroxisome] | several | - | ABCD1 | - Closed in the default model.
MAR03022 | hexacosanoyl-CoA [cytosol] <=> hexacosanoyl-CoA [peroxisome] | several | - | ABCD1 | 18757502
MAR03023 | hexacosenoyl-CoA [cytosol] => hexacosenoyl-CoA [peroxisome] | several | - | ABCD1 | -
MAR03024 | (9Z,12Z,15Z,18Z,21Z)-tetracosapentaenoyl-CoA [cytosol] <=> (9Z,12Z,15Z,18Z,21Z)-tetracosapentaenoyl-CoA [peroxisome] | several | - | ABCD1 | -
MAR03025 | (9Z,12Z,15Z,18Z)-tetracosatetraenoyl-CoA [cytosol] <=> (9Z,12Z,15Z,18Z)-tetracosatetraenoyl-CoA [peroxisome] | several | - | ABCD1 | -
MAR03473 | AMP [peroxisome] + ATP [cytosol] => AMP [cytosol] + ATP [peroxisome] | several | - | SLC25A17 | 16756494, 9874197, 12445829, 14598172, 18406340, 9759482
MAR03947 | H2O2 [cytosol] => H2O2 [peroxisome] | several | - | - | - Closed in the default model.
MAR03948 | isopentenyl-pPP [cytosol] <=> isopentenyl-pPP [peroxisome] | several | - | - | -
MAR04469 | hydroxypyruvate [cytosol] => hydroxypyruvate [peroxisome] | several | - | - | - Closed in the default model.
MAR04890 | H2O [cytosol] => H2O [peroxisome] | several | - | - | 3888072, 4684694 Closed in the default model.
MAR04900 | O2 [cytosol] <=> O2 [peroxisome] | several | - | - | -
MAR04908 | ADP [cytosol] + ATP [peroxisome] <=> ADP [peroxisome] + ATP [cytosol] | several | - | NME1-NME2 or NME3 or NME4 or NME5 or NME7 or AK9 or NME6 or NME1 or NME2 | 1459, 18406340, 8132483, 14598172
MAR04915 | CoA [cytosol] => CoA [peroxisome] | several | - | - | 14598172 Closed in the default model.
MAR04924 | CO2 [cytosol] <=> CO2 [peroxisome] | several | - | - | 3888072, 911815
MAR04945 | formyl-CoA [cytosol] <=> formyl-CoA [peroxisome] | several | - | - | 11300510, 16171773, 18288723, 3768436, 911815
MAR05344 | H+ [cytosol] + Pi [cytosol] => H+ [peroxisome] + Pi [peroxisome] | several | - | - | 8691743 Closed in the default model.
MAR05346 | PPi [cytosol] <=> PPi [peroxisome] | several | - | - | 3031070, 6253473
MAR05362 | propanoyl-CoA [cytosol] => propanoyl-CoA [peroxisome] | several | - | - | - Closed in the default model.
MAR05453 | Na+ [cytosol] => Na+ [peroxisome] | several | - | - | - Closed in the default model.
MAR07590 | acylglycerone-phosphate [cytosol] <=> acylglycerone-phosphate [peroxisome] | several | - | - | -
MAR07596 | alkyl-glycerone-3-phosphate [cytosol] <=> alkyl-glycerone-3-phosphate [peroxisome] | several | - | - | -
MAR07707 | glyoxalate [cytosol] => glyoxalate [peroxisome] | several | - | - | - Closed in the default model.
MAR07771 | NAD+ [peroxisome] => NAD+ [cytosol] | several | - | - | - Closed in the default model.
MAR07775 | NADH [cytosol] => NADH [peroxisome] | several | - | - | - Closed in the default model.
MAR07777 | NADP+ [peroxisome] => NADP+ [cytosol] | several | - | - | -
MAR07779 | NADPH [cytosol] => NADPH [peroxisome] | several | - | - | -
MAR07782 | ADP [cytosol] => ADP [peroxisome] | several | - | - | - Closed in the default model.
MAR07783 | AMP [cytosol] => AMP [peroxisome] | several | - | - | - Closed in the default model.
MAR07785 | ATP [cytosol] => ATP [peroxisome] | several | - | - | - Closed in the default model.
MAR07788 | FADH2 [cytosol] => FADH2 [peroxisome] | several | - | - | - Closed in the default model.
MAR07790 | FAD [cytosol] => FAD [peroxisome] | several | - | - | - Closed in the default model.
MAR08020 | 1-piperideine-6-carboxylate [cytosol] => 1-piperideine-6-carboxylate [peroxisome] | several | - | - | - Closed in the default model.
MAR08359 | acetaldehyde [cytosol] <=> acetaldehyde [peroxisome] | several | - | - | -
MAR08414 | O2- [cytosol] <=> O2- [peroxisome] | several | - | - | -
MAR08754 | hypoxanthine [cytosol] => hypoxanthine [peroxisome] | several | - | - | - Closed in the default model.
MAR08756 | ethanol [cytosol] <=> ethanol [peroxisome] | several | - | - | -
MAR08860 | urate [peroxisome] => urate [cytosol] | several | - | - | - Closed in the default model.
MAR08926 | NH3 [cytosol] <=> NH3 [peroxisome] | several | - | - | -
MAR09181 | D-arginine [cytosol] <=> D-arginine [peroxisome] | several | - | - | -
MAR09680 | OAA [peroxisome] <=> OAA [cytosol] | several | - | - | -
MAR10392: Transport of Oxaloacetate, Proton Symport | H+ [cytosol] + OAA [cytosol] => H+ [extracellular] + OAA [extracellular] | several | - | - | 10722937 Closed in the default model.
MAR01090 | acetyl-CoA [cytosol] <=> acetyl-CoA [nucleus] | several | - | - | -
MAR01095 | H+ [cytosol] <=> H+ [nucleus] | several | - | - | -
MAR04274 | deamido-NAD [cytosol] <=> deamido-NAD [nucleus] | several | - | - | -
MAR04277 | NH3 [cytosol] <=> NH3 [nucleus] | several | - | - | -
MAR04535 | CMP-N-acetylneuraminate [cytosol] <=> CMP-N-acetylneuraminate [nucleus] | several | - | SLC35A1 | -
MAR04893 | H2O [cytosol] => H2O [nucleus] | several | - | - | - Closed in the default model.
MAR04904 | O2 [cytosol] <=> O2 [nucleus] | several | - | - | -
MAR04916 | CoA [cytosol] <=> CoA [nucleus] | several | - | - | 14598172
MAR05422 | PPi [cytosol] <=> PPi [nucleus] | several | - | - | -
MAR05423 | CTP [cytosol] <=> CTP [nucleus] | several | - | - | -
MAR06617 | thioredoxin [cytosol] <=> thioredoxin [nucleus] | several | - | - | -
MAR06619 | oxidized thioredoxin [cytosol] <=> oxidized thioredoxin [nucleus] | several | - | - | -
MAR07653 | 5-pp-inspP5 [cytosol] => 5-pp-inspP5 [nucleus] | several | - | - | - Closed in the default model.
MAR07664 | biocytin [cytosol] => biocytin [nucleus] | several | - | - | - Closed in the default model.
MAR07712 | AMP [cytosol] <=> AMP [nucleus] | several | - | - | -
MAR07763 | H2O2 [cytosol] <=> H2O2 [nucleus] | several | - | - | -
MAR07764 | Pi [cytosol] <=> Pi [nucleus] | several | - | - | -
MAR07765 | SAM [cytosol] <=> SAM [nucleus] | several | - | - | -
MAR07767 | SAH [cytosol] <=> SAH [nucleus] | several | - | - | -
MAR07773 | NAD+ [cytosol] <=> NAD+ [nucleus] | several | - | - | -
MAR07786 | ATP [cytosol] <=> ATP [nucleus] | several | - | - | -
MAR07792 | GTP [cytosol] <=> GTP [nucleus] | several | - | - | -
MAR07795 | ITP [cytosol] => ITP [nucleus] | several | - | - | - Closed in the default model.
MAR07796 | UTP [cytosol] <=> UTP [nucleus] | several | - | (NUP160 and NUP133 and NUP37 and NUP98 and NUP107 and NUP43 and NUP85) or NUP50 or NUP188 or NUP93 or NUP88 or NUP155 or NUP153 or NUP214 or NUP210 or NUP42 or NUP54 or NUP58 or NUP210L or RANBP2 or NUP205 or NUP35 or NUP62CL or NUP62 or LENG9 | -
MAR07855 | dITP [cytosol] => dITP [nucleus] | several | - | - | - Closed in the default model.
MAR07857 | dTTP [cytosol] => dTTP [nucleus] | several | - | - | - Closed in the default model.
MAR07860 | dCTP [cytosol] <=> dCTP [nucleus] | several | - | - | -
MAR07877 | dIDP [cytosol] => dIDP [nucleus] | several | - | - | - Closed in the default model.
MAR08028 | [protein]-N6,N6,N6-trimethyl-L-lysine [nucleus] => [protein]-N6,N6,N6-trimethyl-L-lysine [endoplasmic reticulum] | several | - | - | -
MAR08082 | cGMP [cytosol] => cGMP [nucleus] | several | - | - | - Closed in the default model.
MAR08412 | O2- [cytosol] <=> O2- [nucleus] | several | - | - | -
MAR08639 | DNA [cytosol] <=> DNA [nucleus] | several | - | NUP160 and TPR and NDC1 and NUP133 and NUP37 and SEH1L and NUP50 and AAAS and NUP188 and RAE1 and NUP93 and NUP88 and NUP98 and NUP107 and NUP155 and GLE1 and NUP43 and NUP153 and NUP85 and NUP214 and NUP210 and NUP42 and NUP54 and NUP58 and RANBP2 and AHCTF1 and NUP205 and SEC13 and DDX19B and NUP35 and POM121 and NUP62 | -